1362_or_mb1_mdr_rdr_dp_mb2_lib_bz_fix (JorgeAEP/JorgeEspejel_MasterThesis): Glycolysis / Gluconeogenesis
Organism: an organism or community that the file does not name
21 reactions and 27 genes.
The model file names no subsystems; reactions are grouped by the subsystem or pathway that their identifiers have in BiGG, VMH, KEGG or MetaCyc, so a group may be only a fragment of its pathway.

1. Alcohol dehydrogenase (ethanol, NADP), EC 1.1.1.1, 1.1.1.184, 1.1.1.2, 1.1.1.21, 1.1.1.71
   Ethanol + NADP+ ⇌ Acetaldehyde + H+ + NADPH  (cytosol)
   Genes: EBJKAJ_00831
   KEGG R00746; MetaNetX MNXR95726

2. Enolase, EC 4.2.1.11
   D-Glycerate 2-phosphate ⇌ H2O + Phosphoenolpyruvate  (cytosol)
   Genes: EBJKAJ_02527
   Rhea 10164, 10165; KEGG R00658; MetaNetX MNXR97932

3. Pyruvate kinase, EC 2.7.1.40
   ADP + H+ + Phosphoenolpyruvate → ATP + Pyruvate  (cytosol)
   Genes: EBJKAJ_00565 or EBJKAJ_02740
   Rhea 18157, 18158; KEGG R00200; MetaNetX MNXR103371

4. Pyruvate dehydrogenase, EC 1.2.1.51, 1.2.4.1, 1.8.1.4, 2.3.1.12
   CoA + NAD+ + Pyruvate → Acetyl-CoA + CO2 + NADH  (cytosol)
   Genes: EBJKAJ_00896 or EBJKAJ_01949 or EBJKAJ_03633 or (EBJKAJ_00896 and EBJKAJ_03099) or (EBJKAJ_01946 and EBJKAJ_01949) or (EBJKAJ_00824 and EBJKAJ_00826 and EBJKAJ_00896)
   Rhea 28042, 28043; KEGG R00209; MetaNetX MNXR102425

5. Phosphoenolpyruvate synthase, EC 2.7.9.2
   ATP + H2O + Pyruvate → AMP + 2 H+ + Phosphoenolpyruvate + Phosphate  (cytosol)
   Genes: EBJKAJ_03410
   Rhea 11364, 11365; KEGG R00199; MetaNetX MNXR103140

6. Glucose-1-phosphatase, EC 3.1.3.10
   D-Glucose 1-phosphate + H2O → D-Glucose + Phosphate  (cytosol)
   Genes: EBJKAJ_00834
   Rhea 19933, 19934; KEGG R00304; MetaNetX MNXR99844

7. Hexokinase (D-glucose:ATP), EC 2.7.1.1, 2.7.1.2
   ATP + D-Glucose → ADP + D-Glucose 6-phosphate + H+  (cytosol)
   Genes: EBJKAJ_01217 or EBJKAJ_03078
   Rhea 17825, 17826; KEGG R00299; MetaNetX MNXR100612

8. Glucose-6-phosphate phosphatase, EC 3.1.3.58, 3.1.3.9
   D-Glucose 6-phosphate + H2O → D-Glucose + Phosphate  (cytosol)
   Genes: EBJKAJ_00834
   Rhea 16689, 16690; KEGG R00303; MetaNetX MNXR99912

9. Glucose-6-phosphate isomerase, EC 5.3.1.9
   D-Glucose 6-phosphate ⇌ D-Fructose 6-phosphate  (cytosol)
   Genes: EBJKAJ_02928
   MetaNetX MNXR102535

10. Glucose 6 phosphate isomerase, EC 5.3.1.9
   Beta D glucose 6 phosphate ⇌ D-Fructose 6-phosphate  (cytosol)
   Genes: EBJKAJ_02928
   KEGG R03321; MetaNetX MNXR99910

11. Phosphofructokinase, EC 2.7.1.11
   ATP + D-Fructose 6-phosphate → ADP + D-Fructose 1,6-bisphosphate + H+  (cytosol)
   Genes: EBJKAJ_00648
   Rhea 16109, 16110; MetaNetX MNXR102507

12. Fructose-bisphosphate aldolase, EC 4.1.2.13
   D-Fructose 1,6-bisphosphate ⇌ Dihydroxyacetone phosphate + Glyceraldehyde 3-phosphate  (cytosol)
   Genes: EBJKAJ_00564
   Rhea 14729, 14730; KEGG R01068; MetaNetX MNXR99459

13. Triose-phosphate isomerase, EC 5.3.1.1
   Dihydroxyacetone phosphate ⇌ Glyceraldehyde 3-phosphate  (cytosol)
   Genes: EBJKAJ_02973
   Rhea 18585, 18586; KEGG R01015; MetaNetX MNXR104918

14. Glyceraldehyde-3-phosphate dehydrogenase, EC 1.2.1.12, 1.2.1.59
   Glyceraldehyde 3-phosphate + NAD+ + Phosphate ⇌ 3-Phospho-D-glyceroyl phosphate + H+ + NADH  (cytosol)
   Genes: EBJKAJ_00576
   Rhea 10300, 10301; KEGG R01061; MetaNetX MNXR100040

15. Glyceraldehyde-3-phosphate dehydrogenase (NAD(P)+) (phosphorylating), EC 1.2.1.13, 1.2.1.59
   3-Phospho-D-glyceroyl phosphate + H+ + NADPH → Glyceraldehyde 3-phosphate + NADP+ + Phosphate  (cytosol)
   Genes: EBJKAJ_02775
   Rhea 10296, 10297; KEGG R01063; MetaNetX MNXR100041

16. Phosphoglycerate kinase, EC 2.7.2.3
   3-Phospho-D-glycerate + ATP ⇌ 3-Phospho-D-glyceroyl phosphate + ADP  (cytosol)
   Genes: EBJKAJ_00567
   Rhea 14801, 14802; KEGG R01512; MetaNetX MNXR102538

17. Fructose-bisphosphatase, EC 3.1.3.11
   D-Fructose 1,6-bisphosphate + H2O → D-Fructose 6-phosphate + Phosphate  (cytosol)
   Genes: EBJKAJ_01303
   Rhea 11064, 11065; MetaNetX MNXR99465

18. Glucose-6-phosphateisomerase,glycosome
   Alpha-D-glucose 6 phosphate ⇌ D-Fructose 6-phosphate  (cytosol)
   Genes: EBJKAJ_02928

19. Glucose-1-phosphate adenylyltransferase, EC 2.7.7.27
   ATP + D-Glucose 1-phosphate + H+ → ADPglucose + Diphosphate  (cytosol)
   Genes: EBJKAJ_03434
   Rhea 12120, 12121; KEGG R00948; MetaNetX MNXR100243

20. Phosphoenolpyruvate carboxykinase (GTP), EC 4.1.1.32
   GTP + Oxaloacetate → CO2 + GDP + Phosphoenolpyruvate  (cytosol)
   Genes: EBJKAJ_00481
   Rhea 10388, 10389; KEGG R00431; MetaNetX MNXR102487

21. Phosphoglycerate mutase, EC 5.4.2.1, 5.4.2.11, 5.4.2.12
   D-Glycerate 2-phosphate ⇌ 3-Phospho-D-glycerate  (cytosol)
   Genes: EBJKAJ_00983 or EBJKAJ_02427
   Rhea 15901, 15902; KEGG R01518; MetaNetX MNXR102547